One subsystem of lb-wt_stationary_phaseContext_Model (extrevaro/e-merlin), a genome-scale metabolic model of Pseudomonas putida KT2440: 3 reactions and 5 genes.
The model file names no subsystems; reactions are grouped by the subsystem or pathway that their identifiers have in BiGG, VMH, KEGG or MetaCyc, so a group may be only a fragment of its pathway.

1. Dehydrogluconokinase, EC 2.7.1.13
   2-Dehydro-D-gluconate + ATP C10H12N5O13P3 + 2 H+ => 6-Phospho-2-dehydro-D-gluconate + ADP C10H12N5O10P2  (cytosol)
   Genes: PP_3378

2. Phosphogluconate 2 dehydrogenase, EC 1.1.1.43
   6-Phospho-2-dehydro-D-gluconate + NADPH <=> 6-Phospho-D-gluconate + 2 H+ + NADP+  (cytosol)
   Genes: PP_3376

3. Gluconate 2 dehydrogenase  periplasm
   D-Gluconate [periplasm] + Ubiquinone-8 [cytosol] <=> 2-Dehydro-D-gluconate [periplasm] + Ubiquinol-8 [cytosol]
   Genes: PP_3382 and PP_3383 and PP_3384

Genes: PP_3378, PP_3382, PP_3383, PP_3384, PP_3376

Subsystem: Glycolysis